Pantothenate and CoA biosynthesis - Cellulomonas sp. ATA003
KEGG pathway cela00770
Organism: Cellulomonas sp. ATA003 (Prokaryotes > Bacteria > Actinomycetota > Cellulomonas)
Projected from a reference pathway through KEGG orthologs, so not all of it need apply to this organism.
Only part of this genome's gene assignments is listed here.
Class: Metabolism > Metabolism of cofactors and vitamins

Reactions:
Pantetheine 4'-phosphate <=> Dephospho-CoA. ATP + Pantetheine 4'-phosphate <=> Diphosphate + Dephospho-CoA (R03035, EC 2.7.7.3). Catalysed by pantetheine-phosphate adenylyltransferase: coaD (REH70_12680).
Pyruvate => (S)-2-Acetolactate. (S)-2-Acetolactate + CO2 <=> 2 Pyruvate (R00226, EC 2.2.1.6). Catalysed by acetolactate synthase I/III small subunit: ilvN (REH70_12995).
(S)-2-Acetolactate => (R)-2,3-Dihydroxy-3-methylbutanoate. (R)-2,3-Dihydroxy-3-methylbutanoate + NADP+ <=> (S)-2-Acetolactate + NADPH + H+ (R04439, EC 1.1.1.86). Catalysed by ketol-acid reductoisomerase: ilvC (REH70_12990).
(R)-2,3-Dihydroxy-3-methylbutanoate => 3-Methyl-2-oxobutanoic acid. (R)-2,3-Dihydroxy-3-methylbutanoate <=> 3-Methyl-2-oxobutanoic acid + H2O (R04441, EC 4.2.1.9). Catalysed by dihydroxy-acid dehydratase: ilvD (REH70_13510).
